AGORA2 Campylobacter jejuni subsp jejuni 81116: Glyoxylate and dicarboxylate metabolism
Organism: Campylobacter jejuni subsp jejuni 81116
5 reactions and 5 genes.

reaction | equation | compartment | EC | gene rule | PMID
FDH: Formate Dehydrogenase | Formate + NAD+ => CO2 + NADH | cytosol | 1.2.1.2 | C8J_RS07265 | -
GCALDL: Glycoaldehyde:CO2 ligase | CO2 + glycolaldehyde => H+ + 3-hydroxypyruvate | cytosol | 4.1.1.40 | C8J_RS07475 | -
GLYCTO1: Glycolate oxidase | glycolate + O2 => glyoxylate + Hydrogen peroxide | cytosol | 1.1.3.15 | C8J_RS05975 | -
GLXOR: Glyoxylate:NADP+ oxidoreductase (CoA-oxalylating) | CoA + glyoxylate + NADP+ <=> NADPH + oxalyl-CoA | cytosol | - | WP_002855321.1 or WP_002856627.1 | -
HAOR: (S)-2-Hydroxy-acid:oxygen 2-oxidoreductase | O2 + (S)-2-Hydroxy acid <=> 2-Oxocarboxylate + Hydrogen peroxide | cytosol | - | C8J_RS05975 | -

Genes: C8J_RS07265, C8J_RS07475, WP_002855321.1, WP_002856627.1, C8J_RS05975